One subsystem of Path2Models BMID000000140212, a genome-scale metabolic model of Vibrio splendidus (strain LGP32): 45 reactions and 87 genes.
The model assigns no subsystems; reactions are grouped by the KEGG pathway of their KEGG reaction, so a group may be only a fragment of its pathway. Arrows are two-way because the pipeline did not curate directions.

1. Ectoine hydro-lyase, EC 4.2.1.108
   H2O + ectoine zwitterion <=> N(4)-acetyl-L-2,4-diaminobutyric acid zwitterion  (intracellular)
   Genes: VS_II0068 or MetaCyc_GH64_3154_MONOMER

2. L-2,4-diaminobutyrate acetyltransferase, EC 2.3.1.178
   H(+) + CoA + N(4)-acetyl-L-2,4-diaminobutyric acid zwitterion <=> acetyl-CoA(4-) + L-2,4-diazaniumylbutyrate  (intracellular)
   Genes: VS_II0066 or MetaCyc_GH64_3152_MONOMER

3. L-2,4-diaminobutyrate:2-oxoglutarate 4-aminotransferase, EC 2.6.1.-, 2.6.1.76
   2-oxoglutarate + L-2,4-diazaniumylbutyrate <=> L-aspartate 4-semialdehyde + L-glutamate  (intracellular)
   Genes: VS_II0067 or MetaCyc_GH64_3153_MONOMER or MetaCyc_GH64_1914_MONOMER

4. L-Aspartate-4-semialdehyde:NADP+ oxidoreductase (phosphorylating), EC 1.2.1.11
   H(+) + 4-phosphonato-L-aspartic acid(2-) + NADPH <=> L-aspartate 4-semialdehyde + NADP(+) + phosphate  (intracellular)
   Genes: VS_0901 or VS_0955 or MetaCyc_GH64_872_MONOMER or MetaCyc_GH64_925_MONOMER

5. L-Homoserine:NAD+ oxidoreductase, EC 1.1.1.3
   H(+) + NADH(2-) + L-aspartate 4-semialdehyde <=> L-homoserine zwitterion + NAD(+)  (intracellular)
   Genes: VS_0483 or VS_2893

6. ATP:L-homoserine O-phosphotransferase, EC 2.7.1.39
   H(+) + O-phosphonato-L-homoserine(2-) + ADP <=> ATP + L-homoserine zwitterion  (intracellular)
   Genes: VS_0484 or MetaCyc_GH64_466_MONOMER

7. L-homoserine:NADP+ oxidoreductase, EC 1.1.1.3
   H(+) + L-aspartate 4-semialdehyde + NADPH <=> L-homoserine zwitterion + NADP(+)  (intracellular)
   Genes: VS_0483 or VS_2893 or MetaCyc_GH64_465_MONOMER or MetaCyc_GH64_2840_MONOMER

8. p-Cumic alcohol:NADP+ oxidoreductase, EC 1.2.1.8
   H2O + betaine aldehyde + NADP(+) <=> 2 H(+) + betaine + NADPH  (intracellular)
   Genes: VS_II0057

9. p-cumic alcohol:NAD+ oxidoreductase, EC 1.2.1.3, 1.2.1.8
   H2O + betaine aldehyde + NAD(+) <=> 2 H(+) + NADH(2-) + betaine  (intracellular)
   Genes: VS_II0057 or MetaCyc_GH64_3143_MONOMER

10. Trimethylaminoacetate:L-homosysteine S-methyltransferase, EC 2.1.1.5
   homocysteine zwitterion + betaine <=> N,N-dimethylglycine zwitterion + L-methionine zwitterion  (intracellular)
   Genes: VS_0315 or VS_1145 or VS_1282

11. 3-Phospho-D-glycerate:NAD+ 2-oxidoreductase, EC 1.1.1.95
   H(+) + NADH(2-) + 3-phospho-hydroxypyruvate <=> 3-phospho-D-glycerate + NAD(+)  (intracellular)
   Genes: VS_1609 or VS_2640 or MetaCyc_GH64_1578_MONOMER or MetaCyc_GH64_2598_MONOMER or MetaCyc_GH64_2903_MONOMER or MetaCyc_GH64_334_MONOMER

12. 2-Phospho-D-glycerate 2,3-phosphomutase, EC 5.4.2.1, 5.4.2.4
   3-phospho-D-glycerate <=> 2-phospho-D-glycerate  (intracellular)
   Genes: VS_0235 or VS_1699 or VS_2659 or MetaCyc_GH64_226_MONOMER or MetaCyc_GH64_2616_MONOMER

13. ATP:(R)-glycerate 2-phosphotransferase, EC 2.7.1.165, 2.7.1.31
   H(+) + 2-phospho-D-glycerate + ADP <=> D-glycerate + ATP  (intracellular)
   Genes: MetaCyc_GH64_3232_MONOMER or MetaCyc_GH64_3689_MONOMER

14. ATP:(R)-glycerate 3-phosphotransferase, EC 2.7.1.31
   H(+) + 3-phospho-D-glycerate + ADP <=> D-glycerate + ATP  (intracellular)
   Genes: VS_II0147 or VS_II0607 or MetaCyc_GH64_3232_MONOMER or MetaCyc_GH64_3689_MONOMER

15. D-Glycerate:NAD+ 2-oxidoreductase, EC 1.1.1.26, 1.1.1.29, 1.1.1.79, 1.1.1.81
   H(+) + NADH(2-) + 3-hydroxypyruvate <=> D-glycerate + NAD(+)  (intracellular)
   Genes: VS_0352

16. D-Glycerate:NADP+ 2-oxidoreductase, EC 1.1.1.79, 1.1.1.81, 1.1.1.92
   H(+) + 3-hydroxypyruvate + NADPH <=> D-glycerate + NADP(+)  (intracellular)
   Genes: VS_0352

17. R08558, EC 1.1.1.-, 1.1.1.1
   H(+) + betaine aldehyde + NADPH <=> NADP(+) + choline  (intracellular)
   Genes: VS_II0058

18. choline:acceptor 1-oxidoreductase, EC 1.1.99.1
   choline + an oxidized electron acceptor <=> AH2 + betaine aldehyde  (intracellular)
   Genes: VS_II0058 or MetaCyc_GH64_3144_MONOMER or MetaCyc_GH64_3784_MONOMER

19. R08557, EC 1.1.1.-, 1.1.1.1, 1.1.99.1
   H(+) + NADH(2-) + betaine aldehyde <=> NAD(+) + choline  (intracellular)
   Genes: VS_II0058 or MetaCyc_GH64_3144_MONOMER or MetaCyc_GH64_3784_MONOMER

20. L-threonine:NAD+ oxidoreductase, EC 1.1.1.103
   2 H(+) + NADH(2-) + L-2-amino-3-oxobutanoate <=> L-threonine zwitterion + NAD(+)  (intracellular)
   Genes: VS_II0437 or MetaCyc_GH64_3520_MONOMER

21. dihydrolipoylprotein:NAD+ oxidoreductase, EC 1.8.1.4
   H(+) + NADH(2-) + lipoylprotein <=> dihydrolipoylprotein + NAD(+)  (intracellular)
   Genes: VS_2540 or VS_2881

22. S-aminomethyldihydrolipoylprotein:(6S)-tetrahydrofolate aminomethyltransferase (ammonia-forming), EC 2.1.2.10
   NH4(+) + dihydrolipoylprotein + (6R)-5,10-methylenetetrahydrofolate <=> (6S)-5,6,7,8-tetrahydrofolate + S(8)-aminomethyldihydrolipoylprotein  (intracellular)
   Genes: VS_II0816 or VS_2373 or VS_II0818

23. glycine:lipoylprotein oxidoreductase (decarboxylating and acceptor-aminomethylating), EC 1.4.4.2
   CO(2) + S(8)-aminomethyldihydrolipoylprotein <=> glycine + lipoylprotein  (intracellular)
   Genes: VS_II0820

24. L-Serine:glyoxylate aminotransferase, EC 2.6.1.45
   L-serine + glyoxylate <=> glycine + 3-hydroxypyruvate  (intracellular)
   Genes: VS_0318 or VS_2373 or VS_II0818

25. L-Allothreonine acetaldehyde-lyase, EC 4.1.2.48, 4.1.2.49, 4.1.2.5
   glycine + acetaldehyde <=> L-allothreonine zwitterion  (intracellular)
   Genes: VS_II0638

26. 5,10-Methylenetetrahydrofolate:glycine hydroxymethyltransferase, EC 2.1.2.1
   (6R)-5,10-methylenetetrahydrofolate + H2O + glycine <=> L-serine + (6S)-5,6,7,8-tetrahydrofolate  (intracellular)
   Genes: VS_2373 or VS_II0818 or VS_II0816 or MetaCyc_GH64_3525_MONOMER or MetaCyc_GH64_3720_MONOMER or MetaCyc_GH64_3898_MONOMER or MetaCyc_GH64_2332_MONOMER

27. L-Serine:pyruvate aminotransferase, EC 2.6.1.51
   pyruvate + L-serine <=> L-alanine zwitterion + 3-hydroxypyruvate  (intracellular)
   Genes: VS_0318 or MetaCyc_GH64_300_MONOMER

28. O-phospho-L-serine phosphohydrolase, EC 3.1.3.2, 3.1.3.26, 3.1.3.3, 3.1.3.8
   H2O + O-phospho-L-serine <=> L-serine + phosphate  (intracellular)
   Genes: VS_2458 or MetaCyc_GH64_4593_MONOMER or MetaCyc_GH64_2417_MONOMER

29. L-serine ammonia-lyase, EC 4.2.1.13, 4.3.1.15, 4.3.1.17, 4.3.1.19
   NH4(+) + pyruvate <=> L-serine  (intracellular)
   Genes: VS_1804 or VS_II0414 or VS_3147 or MetaCyc_GH64_3497_MONOMER or MetaCyc_GH64_1772_MONOMER

30. CDP-diacylglycerol:L-serine 3-phosphatidyltransferase, EC 2.7.8.8
   H(+) + CMP + 3-sn-phosphatidyl-L-serine <=> a CDP-diacylglycerol + L-serine  (intracellular)
   Genes: VS_2982 or MetaCyc_GH64_2926_MONOMER

31. L-serine hydro-lyase [adding 1-C-(indol-3-yl)glycerol 3-phosphate; L-tryptophan and glyceraldehyde-3-phosphate-forming], EC 4.2.1.20
   H2O + D-glyceraldehyde 3-phosphate + L-tryptophan zwitterion <=> L-serine + (1S,2R)-1-C-(indol-3-yl)glycerol 3-phosphate(2-)  (intracellular)
   Genes: VS_1970 or VS_1971 or MetaCyc_GH64_1936_MONOMER

32. L-serine hydro-lyase (adding homocysteine; L-cystathionine-forming), EC 4.2.1.22
   H2O + L-cystathionine dizwitterion <=> homocysteine zwitterion + L-serine  (intracellular)
   Genes: MetaCyc_GH64_2133_MONOMER or MetaCyc_GH64_2250_MONOMER

33. L-threonine acetaldehyde-lyase (glycine-forming), EC 4.1.2.48, 4.1.2.5
   glycine + acetaldehyde <=> L-threonine zwitterion  (intracellular)
   Genes: VS_II0638 or MetaCyc_GH64_3525_MONOMER or MetaCyc_GH64_3720_MONOMER

34. L-threonine ammonia-lyase (2-oxobutanoate-forming), EC 4.3.1.19
   NH4(+) + 2-oxobutanoate <=> L-threonine zwitterion  (intracellular)
   Genes: VS_3147 or MetaCyc_GH64_3497_MONOMER or MetaCyc_GH64_1772_MONOMER or MetaCyc_GH64_3072_MONOMER

35. O-phospho-L-homoserine phosphate-lyase (adding water;L-threonine-forming), EC 4.2.3.1, 4.2.99.2
   O-phosphonato-L-homoserine(2-) + H2O <=> L-threonine zwitterion + phosphate  (intracellular)
   Genes: VS_0485 or MetaCyc_GH64_467_MONOMER

36. Acetyl-CoA:glycine C-acetyltransferase, EC 2.3.1.29, 2.3.1.37
   H(+) + CoA + L-2-amino-3-oxobutanoate <=> acetyl-CoA(4-) + glycine  (intracellular)
   Genes: VS_II0436 or MetaCyc_GH64_3519_MONOMER

37. Glycine:2-oxoglutarate aminotransferase, EC 2.6.1.4, 2.6.1.44
   2-oxoglutarate + glycine <=> glyoxylate + L-glutamate  (intracellular)
   Genes: VS_0318

38. 3-Phosphoserine:2-oxoglutarate aminotransferase, EC 2.6.1.52
   2-oxoglutarate + O-phospho-L-serine <=> 3-phospho-hydroxypyruvate + L-glutamate  (intracellular)
   Genes: VS_1824 or MetaCyc_GH64_1792_MONOMER

39. Glycine:ferricytochrome-c oxidoreductase (deaminating), EC 1.4.2.1
   H2O + 2 ferricytochrome c + glycine <=> 2 H(+) + NH4(+) + 2 ferrocytochrome c + glyoxylate  (intracellular)
   Genes: VS_0318

40. glycine:oxygen oxidoreductase (deaminating), EC 1.4.3.19, 1.4.3.3
   H2O + glycine + dioxygen <=> NH4(+) + hydrogen peroxide + glyoxylate  (intracellular)
   Genes: VS_0318

41. D-serine ammonia-lyase, EC 4.3.1.18
   NH4(+) + pyruvate <=> D-serine zwitterion  (intracellular)
   Genes: VS_II0841 or MetaCyc_GH64_3921_MONOMER

42. L-cystathionine cysteine-lyase (deaminating; 2-oxobutanoate-forming), EC 4.4.1.1
   H2O + L-cystathionine dizwitterion <=> NH4(+) + 2-oxobutanoate + L-cysteine zwitterion  (intracellular)

43. aminoacetone:oxygen oxidoreductase(deaminating), EC 1.4.3.21, 1.4.3.4
   NH4(+) + hydrogen peroxide + methylglyoxal <=> ammonioacetone + H2O + dioxygen  (intracellular)

44. L-2,4-diaminobutanoate carboxy-lyase, EC 4.1.1.86
   H(+) + L-2,4-diazaniumylbutyrate <=> CO(2) + propane-1,3-diamine  (intracellular)
   Genes: VS_1947

45. ATP:L-aspartate 4-phosphotransferase, EC 2.7.2.4
   ATP + L-aspartate(1-) <=> 4-phosphonato-L-aspartic acid(2-) + ADP  (intracellular)
   Genes: VS_0316 or VS_0483 or VS_2582 or VS_2893 or VS_II0069 or MetaCyc_GH64_3155_MONOMER or MetaCyc_GH64_298_MONOMER or MetaCyc_GH64_465_MONOMER or MetaCyc_GH64_2541_MONOMER or MetaCyc_GH64_2840_MONOMER

Subsystem: Glycine, serine and threonine metabolism